Model Exported from COBRA Toolbox (duartetorreserick/Genome-scale_metabolic_reconstruction): photorespiration
Organism: an organism or community that the file does not name
6 reactions and 11 genes.
The model file names no subsystems; reactions are grouped by the subsystem or pathway that their identifiers have in BiGG, VMH, KEGG or MetaCyc, so a group may be only a fragment of its pathway.

1. Glycine:2-oxoglutarate aminotransferase, EC 2.6.1.4
   2-oxoglutarate + glycine <-> L-glutamate + glyoxylate  (cytosol)
   Genes: G_PHVUL.006G029100 or G_PHVUL.002G150800

2. ATP:(R)-glycerate 3-phosphotransferase, EC 2.7.1.31
   ATP + (R)-glycerate -> H+ + ADP + 3-phospho-D-glycerate  (cytosol)
   Genes: G_PHVUL.005G173200

3. D-Ribulose 1,5-bisphosphate carboxy-lyase (dimerizing), EC 1.13.11.-
   oxygen + D-ribulose-1,5-bisphosphate -> 2 H+ + 2-phosphoglycolate + 3-phospho-D-glycerate  (cytosol)

4. 2-Phosphoglycolate phosphohydrolase, EC 3.1.3.18
   H2O + 2-phosphoglycolate -> phosphate + glycolate  (cytosol)
   Genes: G_PHVUL.008G051700 or G_PHVUL.006G136400

5. (S)-2-Hydroxy-acid:oxygen 2-oxidoreductase, EC 1.1.3.15
   oxygen + glycolate -> glyoxylate + hydrogen peroxide  (cytosol)

6. D-Glycerate:NADP+ 2-oxidoreductase, EC 1.1.1.29
   NAD+ + (R)-glycerate <-> H+ + NADH + hydroxypyruvate  (cytosol)
   Genes: G_PHVUL.007G019300 or G_PHVUL.005G002200 or G_PHVUL.010G086901 or G_PHVUL.010G087100 or G_PHVUL.010G149000 or G_PHVUL.010G087300